Purine metabolism in an organism or community that the file does not name
Subsystem of bin61.mdl (vicru93/Community-scale-metabolic-modelling-in-AD), a genome-scale metabolic model of an organism or community that the file does not name. It holds 38 reactions and 26 genes.
The model file names no subsystems; reactions are grouped by the subsystem or pathway that their identifiers have in BiGG, VMH, KEGG or MetaCyc, so a group may be only a fragment of its pathway.

1. inosine:phosphate alpha-D-ribosyltransferase, EC 2.4.2.1, 2.4.2.15
   Phosphate + Inosine <=> HYXN + Ribose 1-phosphate  (cytosol)
   Genes: bin61.fa_assembly.RAST.CDS.870 and bin61.fa_assembly.RAST.CDS.870_mRNA
   Rhea 27649; KEGG R01863; MetaNetX MNXR103347

2. IMP:diphosphate phospho-D-ribosyltransferase, EC 2.4.2.8
   PRPP + HYXN => PPi + H+ + IMP  (cytosol)
   Genes: bin61.fa_assembly.RAST.CDS.426 and bin61.fa_assembly.RAST.CDS.426_mRNA
   Rhea 17976, 17975; KEGG R01132; MetaNetX MNXR100752

3. IMP:L-aspartate ligase (GDP-forming), EC 6.3.4.4
   GTP + L-Aspartate + IMP => Phosphate + GDP + 2 H+ + Adenylosuccinate  (cytosol)
   Genes: bin61.fa_assembly.RAST.CDS.1484_mRNA and bin61.fa_assembly.RAST.CDS.1484
   Rhea 15754, 15756; KEGG R01135; MetaNetX MNXR95495, MNXR140004

4. N6-(1,2-dicarboxyethyl)AMP AMP-lyase (fumarate-forming), EC 4.3.2.2
   Adenylosuccinate <=> AMP + Fumarate  (cytosol)
   Genes: bin61.fa_assembly.RAST.CDS.1483 or bin61.fa_assembly.RAST.CDS.1483
   Rhea 16856; KEGG R01083; MetaNetX MNXR140008, MNXR95493

5. 1-(5'-Phosphoribosyl)-5-amino-4-(N-succinocarboxamide)-imidazole AMP-lyase, EC 4.3.2.2
   SAICAR <=> H+ + Fumarate + AICAR  (cytosol)
   Genes: bin61.fa_assembly.RAST.CDS.1483
   Rhea 23923; KEGG R04559; MetaNetX MNXR95494, MNXR108966

6. 10-Formyltetrahydrofolate:5'-phosphoribosyl-5-amino-4-imidazolecarboxamide formyltransferase, EC 2.1.2.3
   10-Formyltetrahydrofolate + AICAR => Tetrahydrofolate + FAICAR  (cytosol)
   Rhea 22195; KEGG R04560; MetaNetX MNXR139287

7. IMP 1,2-hydrolase (decyclizing), EC 2.1.2.3, 3.5.4.10
   FAICAR => H2O + IMP  (cytosol)
   Rhea 18448; KEGG R01127; MetaNetX MNXR100783

8. IMP:NAD+ oxidoreductase, EC 1.1.1.205
   H2O + NAD + IMP <=> NADH + H+ + XMP  (cytosol)
   Genes: bin61.fa_assembly.RAST.CDS.531
   Rhea 11711; KEGG R01130; MetaNetX MNXR138530, MNXR100830

9. Xanthosine-5'-phosphate:L-glutamine amido-ligase (AMP-forming), EC 6.3.5.2
   H2O + ATP + L-Glutamine + XMP => PPi + AMP + L-Glutamate + 3 H+ + GMP  (cytosol)
   Genes: (bin61.fa_assembly.RAST.CDS.1677 and bin61.fa_assembly.RAST.CDS.404) or (bin61.fa_assembly.RAST.CDS.1677 and bin61.fa_assembly.RAST.CDS.404)
   Rhea 11681, 11683; KEGG R01231; MetaNetX MNXR100384, MNXR138486

10. ATP:GMP phosphotransferase, EC 2.7.4.8
   ATP + H+ + GMP <=> ADP + GDP  (cytosol)
   Genes: bin61.fa_assembly.RAST.CDS.1803_mRNA and bin61.fa_assembly.RAST.CDS.1803
   Rhea 20783; KEGG R00332; MetaNetX MNXR100144

11. Guanosine 5'-monophosphate phosphohydrolase, EC 3.1.3.5
   H2O + GMP => Phosphate + Guanosine  (cytosol)
   Rhea 27715, 27717; KEGG R01227; MetaNetX MNXR100381

12. guanosine:phosphate alpha-D-ribosyltransferase, EC 2.4.2.1, 2.4.2.15
   Phosphate + Guanosine <=> Guanine + Ribose 1-phosphate  (cytosol)
   Genes: bin61.fa_assembly.RAST.CDS.870 and bin61.fa_assembly.RAST.CDS.870_mRNA
   Rhea 13236; KEGG R02147; MetaNetX MNXR103345

13. GMP:diphosphate 5-phospho-alpha-D-ribosyltransferase, EC 2.4.2.7, 2.4.2.8, 2.4.2.22
   PRPP + Guanine => PPi + H+ + GMP  (cytosol)
   Genes: bin61.fa_assembly.RAST.CDS.426 and bin61.fa_assembly.RAST.CDS.426_mRNA
   Rhea 25427; KEGG R01229; MetaNetX MNXR100409

14. Deoxyguanosine:orthophosphate ribosyltransferase, EC 2.4.2.1, 2.4.2.4
   Phosphate + Deoxyguanosine <=> Guanine + deoxyribose-1-phosphate  (cytosol)
   Genes: bin61.fa_assembly.RAST.CDS.870 and bin61.fa_assembly.RAST.CDS.870_mRNA
   Rhea 27741; KEGG R01969; MetaNetX MNXR138729, MNXR103346

15. Deoxyadenosine:orthophosphate ribosyltransferase, EC 2.4.2.1
   Phosphate + Deoxyadenosine <=> Adenine + deoxyribose-1-phosphate  (cytosol)
   Genes: bin61.fa_assembly.RAST.CDS.870 and bin61.fa_assembly.RAST.CDS.870_mRNA
   Rhea 27745; KEGG R02557; MetaNetX MNXR103344, MNXR138728

16. Adenine aminohydrolase, EC 3.5.4.2
   H2O + H+ + Adenine => NH3 + HYXN  (cytosol)
   Genes: bin61.fa_assembly.RAST.CDS.408 and bin61.fa_assembly.RAST.CDS.408_mRNA
   Rhea 23689, 23691; KEGG R01244; MetaNetX MNXR95443

17. Deoxyinosine:orthophosphate ribosyltransferase, EC 2.4.2.1, 2.4.2.4
   Phosphate + Deoxyinosine <=> HYXN + deoxyribose-1-phosphate  (cytosol)
   Genes: bin61.fa_assembly.RAST.CDS.870 and bin61.fa_assembly.RAST.CDS.870_mRNA
   Rhea 27753; KEGG R02748; MetaNetX MNXR138730, MNXR103348

18. Adenosine:phosphate alpha-D-ribosyltransferase, EC 2.4.2.1
   Phosphate + Adenosine <=> Adenine + Ribose 1-phosphate  (cytosol)
   Genes: bin61.fa_assembly.RAST.CDS.870 and bin61.fa_assembly.RAST.CDS.870_mRNA
   Rhea 27645; KEGG R01561; MetaNetX MNXR103343

19. Xanthosine:orthophosphate ribosyltransferase, EC 2.4.2.1, 2.4.2.-
   Phosphate + Xanthosine <=> XAN + Ribose 1-phosphate  (cytosol)
   Genes: bin61.fa_assembly.RAST.CDS.870 and bin61.fa_assembly.RAST.CDS.870_mRNA
   Rhea 27641, 27639; KEGG R02297; MetaNetX MNXR103349

20. XMP:pyrophosphate phosphoribosyltransferase, EC 2.4.2.8, 2.4.2.22
   PRPP + XAN => PPi + H+ + XMP  (cytosol)
   Genes: bin61.fa_assembly.RAST.CDS.1667_mRNA and bin61.fa_assembly.RAST.CDS.1667
   Rhea 10802, 10803; KEGG R02142; MetaNetX MNXR138922, MNXR105243

21. XTP pyrophosphohydrolase, EC 3.6.1.19, 3.6.1.-, 3.6.1.66
   H2O + XTP => PPi + 2 H+ + XMP  (cytosol)
   Genes: bin61.fa_assembly.RAST.CDS.973
   Rhea 28611, 28613; KEGG R02720; MetaNetX MNXR138659, MNXR102051

22. guanosine-3',5'-bis(diphosphate) 3'-diphosphohydrolase, EC 3.1.7.2
   H2O + Guanosine 3',5'-bis(diphosphate) => PPi + GDP  (cytosol)
   Genes: bin61.fa_assembly.RAST.CDS.876
   Rhea 14254, 14256; KEGG R00336; MetaNetX MNXR103109

23. Inosine 5'-triphosphate pyrophosphohydrolase, EC 3.6.1.19, 3.6.1.-, 3.6.1.8
   H2O + ITP => PPi + 2 H+ + IMP  (cytosol)
   Genes: bin61.fa_assembly.RAST.CDS.973
   Rhea 29402, 29400; KEGG R00720; MetaNetX MNXR102056

24. ATP:AMP phosphotransferase, EC 2.7.4.3
   ATP + AMP + H+ <=> 2 ADP  (cytosol)
   Genes: bin61.fa_assembly.RAST.CDS.36_mRNA and bin61.fa_assembly.RAST.CDS.36
   Rhea 12976; KEGG R00127; MetaNetX MNXR95450

25. ATP:GTP 3'-diphosphotransferase, EC 2.7.6.5
   ATP + GTP => AMP + 2 H+ + Guanosine 5'-triphosphate,3'-diphosphate  (cytosol)
   Genes: bin61.fa_assembly.RAST.CDS.876
   Rhea 22091, 22089; KEGG R00429; MetaNetX MNXR100457

26. GTP phosphohydrolase (vesicle-releasing), EC 3.6.5.6, 3.6.5.2, 3.6.1.15, 3.6.5.1, 3.6.5.4, 3.6.1.5, 3.6.5.5, 3.6.5.3
   H2O + GTP => Phosphate + GDP + H+  (cytosol)
   Genes: bin61.fa_assembly.RAST.CDS.1626 and bin61.fa_assembly.RAST.CDS.1626_mRNA
   Rhea 19670, 19672; KEGG R00335; MetaNetX MNXR102043

27. GTP diphosphohydrolase (diphosphate-forming), EC 3.6.1.19, 3.6.1.8
   H2O + GTP => PPi + 2 H+ + GMP  (cytosol)
   Genes: bin61.fa_assembly.RAST.CDS.1777_mRNA and bin61.fa_assembly.RAST.CDS.1777
   Rhea 29394; KEGG R00426; MetaNetX MNXR102052

28. 2'-Deoxyguanosine 5'-diphosphate:oxidized-thioredoxin 2'-oxidoreductase, EC 1.17.4.1
   GDP + trdrd => H2O + dGDP + trdox  (cytosol)
   Genes: bin61.fa_assembly.RAST.CDS.1695 and bin61.fa_assembly.RAST.CDS.1461
   Rhea 28032, 28033; KEGG R02019; MetaNetX MNXR104062

29. ATP:(d)GMP phosphotransferase, EC 2.7.4.8, 2.7.4.12
   ATP + H+ + dGMP <=> ADP + dGDP  (cytosol)
   Genes: bin61.fa_assembly.RAST.CDS.1803_mRNA and bin61.fa_assembly.RAST.CDS.1803
   Rhea 12698, 12700; KEGG R02090; MetaNetX MNXR97320

30. ATP diphosphohydrolase (diphosphate-forming), EC 3.6.1.8
   H2O + ATP => PPi + AMP + 2 H+  (cytosol)
   Genes: bin61.fa_assembly.RAST.CDS.1777_mRNA and bin61.fa_assembly.RAST.CDS.1777
   Rhea 14246, 14248; KEGG R00087; MetaNetX MNXR102054

31. 2'-Deoxyinosine-5'-triphosphate pyrophosphohydrolase, EC 3.6.1.19, 3.6.1.-
   H2O + dITP => PPi + 2 H+ + dIMP  (cytosol)
   Genes: bin61.fa_assembly.RAST.CDS.973
   Rhea 28345, 28343; KEGG R03531; MetaNetX MNXR102050

32. rxn04457
   5-Hydroxy-2-oxo-4-ureido-2,5-dihydro-1H-imidazole-5-carboxylate => CO2 + (R)-Allantoin  (cytosol)
   KEGG R06605; MetaNetX MNXR110387

33. ATP hydrolysis, EC 3.6.3.3, 3.6.3.46, 3.6.4.7, 3.6.3.7, 3.6.3.54, 3.6.3.2, 3.6.3.8, 3.6.3.22, 3.6.3.32, 3.6.3.18, 3.6.3.31, 3.6.3.6, 3.6.4.9, 3.6.3.1, 3.6.3.10, 3.6.1.8, 3.6.1.5, 3.6.3.24, 3.6.3.34, 3.6.3.51, 3.6.4.8, 3.6.3.52, 3.6.3.20, 3.6.4.4, 3.6.3.23, 3.6.3.27, 3.6.3.25, 3.6.3.40, 3.6.3.38, 3.6.3.19, 3.6.1.15, 3.6.3.55, 3.6.4.5, 3.6.3.33, 3.6.3.47, 3.6.3.43, 3.6.3.5, 3.6.3.21, 3.6.4.11, 3.6.4.2, 3.6.3.15, 3.6.3.11, 3.6.3.28, 3.6.3.36, 3.6.3.39, 3.6.4.13, 3.6.4.12, 3.6.4.10, 3.6.3.29, 3.6.3.16, 3.6.3.30, 3.6.3.14, 3.6.3.26, 3.6.3.44, 3.6.3.48, 3.6.3.9, 3.6.3.53, 3.6.3.42, 3.6.3.17, 3.6.3.50, 3.6.3.12, 3.6.3.41, 3.6.4.6, 3.6.1.3, 3.6.3.35, 3.6.4.3, 3.6.4.1, 3.6.3.49, 3.6.3.37, 3.6.3.4
   ATP + H2O => ADP + Phosphate + H+  (cytosol)
   Rhea 14736, 20624; KEGG R10531, R00086; MetaNetX MNXR139991, MNXR115582

34. ATP:GDP phosphotransferase, EC 2.7.4.6
   ATP + GDP => ADP + GTP  (cytosol)
   Rhea 27687, 27689; KEGG R00330; MetaNetX MNXR96119

35. dGTP triphosphohydrolase, EC 3.1.5.1
   Deoxyguanosine + Triphosphate => H2O + dGTP  (cytosol)
   Rhea 15196, 15194; KEGG R01856; MetaNetX MNXR102057

36. 2'-Deoxyguanosine 5'-triphosphate diphosphohydrolase, EC 3.6.1.19, 3.6.1.-
   H2O + dGTP => PPi + 2 H+ + dGMP  (cytosol)
   Genes: bin61.fa_assembly.RAST.CDS.1777_mRNA and bin61.fa_assembly.RAST.CDS.1777
   Rhea 28365; KEGG R01855; MetaNetX MNXR102049

37. ATP:deoxyadenosine 5'-phosphotransferase, EC 2.7.1.76
   ATP + Deoxyadenosine => ADP + H+ + dAMP  (cytosol)
   Rhea 23455, 23453; KEGG R02089; MetaNetX MNXR97079

38. ATP:dAMP phosphotransferase, EC 2.7.4.11, 2.7.4.3
   ATP + H+ + dAMP <=> ADP + dADP  (cytosol)
   Genes: bin61.fa_assembly.RAST.CDS.36_mRNA and bin61.fa_assembly.RAST.CDS.36
   Rhea 23103; KEGG R01547; MetaNetX MNXR96117